Nucleotide salvage pathway in Salmonella enterica enterica sv Typhimurium LT2
Subsystem of AGORA 1.03 Salmonella enterica enterica sv Typhimurium LT2, a genome-scale metabolic model of Salmonella enterica enterica sv Typhimurium LT2. It holds 4 reactions and 4 genes.

1. Adenine Phosphoribosyltransferase (ADPT), EC 2.4.2.7, 2.4.2.8
   Adenine + 5-Phospho-alpha-D-ribose 1-diphosphate -> AMP + Diphosphate  (cytosol)
   Genes: 99287.1.peg.468

2. Guanine Phosphoribosyltransferase (GUAPRT), EC 2.4.2.22, 2.4.2.7, 2.4.2.8
   Guanine + 5-Phospho-alpha-D-ribose 1-diphosphate -> GMP + Diphosphate  (cytosol)
   Genes: 99287.1.peg.168 or 99287.1.peg.306

3. Hypoxanthine Phosphoribosyltransferase (Hypoxanthine) (HXPRT), EC 2.4.2.8
   Hypoxanthine + 5-Phospho-alpha-D-ribose 1-diphosphate -> IMP + Diphosphate  (cytosol)
   Genes: 99287.1.peg.168

4. uracil phosphoribosyltransferase (UPPRT), EC 2.4.2.9
   5-Phospho-alpha-D-ribose 1-diphosphate + uracil -> Diphosphate + UMP  (cytosol)
   Genes: 99287.1.peg.2414